Xylene degradation in Pectobacterium sp. (strain SCC3193)
Subsystem of Path2Models BMID000000142797, a genome-scale metabolic model of Pectobacterium sp. (strain SCC3193). It holds 3 reactions and 5 genes.
The model assigns no subsystems; reactions are grouped by the KEGG pathway of their KEGG reaction, so a group may be only a fragment of its pathway. Arrows are two-way because the pipeline did not curate directions.

1. acetaldehyde:NAD+ oxidoreductase (CoA-acetylating) (MNXR353_i), EC 1.2.1.10
   H(+) + NADH(2-) + acetyl-CoA(4-) <-> CoA + acetaldehyde + NAD(+)  (intracellular)
   Genes: W5S_2228
   KEGG R00228

2. propanal:NAD+ oxidoreductase (CoA-acylating) (MNXR3606_i), EC 1.2.1.10, 1.2.1.27
   H(+) + NADH(2-) + propionyl-CoA(4-) <-> CoA + NAD(+) + propanal  (intracellular)
   Genes: W5S_4254
   KEGG R09097

3. 2-Hydroxy-5-methyl-cis,cis-muconate 2-Oxo-5-methyl-cis-muconate isomerase (MNXR30526_i), EC 5.3.2.-
   2-Hydroxy-5-methyl-cis,cis-muconate <-> 5-methyl-2-oxo-3-hexene-1,6-dioate  (intracellular)
   Genes: W5S_0862 or W5S_2297 or W5S_2653
   KEGG R05389